A KEGG organism pathway
Organism: Streptococcus dysgalactiae subsp. equisimilis GGS_124 (Prokaryotes > Bacteria > Bacilli > Streptococcus)
Genes are placed on KEGG's reference pathway by orthology. The organism may not use every step.

Reactions:
* L-Selenocysteine => L-Alanine + Hydrogen selenide. L-Selenocysteine + Reduced acceptor <=> Hydrogen selenide + L-Alanine + Acceptor (R03599, EC 4.4.1.16). Catalysed by cysteine desulfurase / selenocysteine lyase: sufS (SDEG_0351).
* L-Selenomethionine => Selenomethionyl-tRNA(Met). ATP + L-Selenomethionine + tRNA(Met) <=> AMP + Diphosphate + Selenomethionyl-tRNA(Met) (R04773, EC 6.1.1.10). Catalysed by methionyl-tRNA synthetase: metS (SDEG_0473).
* Selenite => Hydrogen selenide. Hydrogen selenide + 3 NADP+ + 3 H2O <=> Selenite + 3 NADPH + 5 H+ (R03596, EC 1.8.1.9). Catalysed by thioredoxin reductase (NADPH): SDEG_1716.
* Methylselenic acid => Methaneselenol. 2 NADPH + 2 H+ + Methylselenic acid <=> 2 NADP+ + 2 H2O + Methaneselenol (R09372, EC 1.8.1.9). Catalysed by thioredoxin reductase (NADPH): SDEG_1716.

The pathway described above: Selenocompound metabolism - Streptococcus dysgalactiae subsp. equisimilis GGS_124
KEGG pathway sds00450
Class: Metabolism > Metabolism of other amino acids
